Genome-scale model of Yarrowia lipolytica W29 (yhong075-sketch/iyali26_gem): Arachidonic acid metabolism
Organism: Yarrowia lipolytica
6 reactions and 1 gene.

reaction | equation | compartment | EC | gene rule | PMID
R524: leukotriene A4 hydrolase | H2O + leukotriene A4 <-> (5S,6S)-di-HETE | cytoplasm | 3.3.2.10, 3.4.11.- | COBRAProtein477 [YALI1F00472g] | -
R525: leukotriene A4 hydrolase | H2O + leukotriene A4 <-> (5S,6S)-di-HETE | nucleus | 3.3.2.10, 3.4.11.- | COBRAProtein477 [YALI1F00472g] | -
R526: leukotriene A4 hydrolase | H2O + leukotriene A4 <-> Delta(6)-trans,Delta(8)-cis-leukotriene B4 | cytoplasm | 3.3.2.10, 3.4.11.- | COBRAProtein477 [YALI1F00472g] | -
R527: leukotriene A4 hydrolase | H2O + leukotriene A4 <-> Delta(6)-trans,Delta(8)-cis-leukotriene B4 | nucleus | 3.3.2.10, 3.4.11.- | COBRAProtein477 [YALI1F00472g] | -
R528: leukotriene A4 hydrolase | H2O + leukotriene A4 <-> leukotriene B4 | cytoplasm | 3.3.2.6, 3.3.2.10, 3.4.11.- | COBRAProtein477 [YALI1F00472g] | -
R529: leukotriene A4 hydrolase | H2O + leukotriene A4 <-> leukotriene B4 | nucleus | 3.3.2.6, 3.3.2.10, 3.4.11.- | COBRAProtein477 [YALI1F00472g] | -